oleate biosynthesis IV (anaerobic) in an organism or community that the file does not name
Subsystem of SRR22360830_bin.16 (ParkinsonLab/Chicken_microbiome), a genome-scale metabolic model of an organism or community that the file does not name. It holds 12 reactions and 1 gene.

1. (3R)-3-Hydroxypalmitoyl-[acyl-carrier-protein]:NADP+ oxidoreductase (rxn05336_c0), EC 1.1.1.100
   NADP + R-3-hydroxypalmitoyl-acyl-carrierprotein- <-> H+ + NADPH + 3-oxohexadecanoyl-acp  (cytosol)
   Genes: k141_39678_353_1099

2. (3R)-3-Hydroxyhexanoyl-[acyl-carrier-protein]:NADP+ oxidoreductase (rxn05337_c0), EC 1.1.1.100
   NADP + D-3-Hydroxyhexanoyl-[acp] <-> H+ + NADPH + 3-Oxohexanoyl-[acp]  (cytosol)
   Genes: k141_39678_353_1099

3. (3R)-3-Hydroxydecanoyl-[acyl-carrier-protein]:NADP+ oxidoreductase (rxn05338_c0), EC 1.1.1.100
   H+ + NADPH + 3-oxodecanoyl-acp -> NADP + (R)-3-Hydroxydecanoyl-[acyl-carrier protein]  (cytosol)
   Genes: k141_39678_353_1099

4. (3R)-3-Hydroxybutanoyl-[acyl-carrier protein]:NADP+ oxidoreductase (rxn05339_c0), EC 1.1.1.100
   NADP + (R)-3-Hydroxybutanoyl-[acyl-carrier protein] <-> H+ + NADPH + Acetoacetyl-ACP  (cytosol)
   Genes: k141_39678_353_1099

5. (3R)-3-Hydroxydodecanoyl-[acyl-carrier-protein]:NADP+ oxidoreductase (rxn05340_c0), EC 1.1.1.100
   NADP + D-3-Hydroxydodecanoyl-[acp] <-> H+ + NADPH + 3-oxododecanoyl-acp  (cytosol)
   Genes: k141_39678_353_1099

6. (3R)-3-Hydroxyoctanoyl-[acyl-carrier-protein]:NADP+ oxidoreductase (rxn05341_c0), EC 1.1.1.100
   NADP + (R)-3-Hydroxyoctanoyl-[acyl-carrier protein] <-> H+ + NADPH + 3-oxooctanoyl-acp  (cytosol)
   Genes: k141_39678_353_1099

7. (3R)-3-Hydroxytetradecanoyl-[acyl-carrier-protein]:NADP+ oxidoreductase (rxn05342_c0), EC 1.1.1.100
   NADP + HMA <-> H+ + NADPH + 3-oxotetradecanoyl-acp  (cytosol)
   Genes: k141_39678_353_1099

8. 3-oxoacyl-[acyl-carrier-protein] reductase (n-C12:1) (rxn07987_c0), EC 1.1.1.100
   H+ + NADPH + 3-oxo-cis-dodec-5-enoyl-[acyl-carrier protein] <-> NADP + (R)-3-hydroxy-cis-dodec-5-enoyl-[acyl-carrier protein]  (cytosol)
   Genes: k141_39678_353_1099

9. 3-oxoacyl-[acyl-carrier-protein] reductase (n-C14:1) (rxn07989_c0), EC 1.1.1.100
   H+ + NADPH + 3-oxo-cis-myristol-7-eoyl-[acyl-carrier protein] <-> NADP + (R)-3-hydroxy-cis-myristol-7-eoyl-[acyl-carrier protein]  (cytosol)
   Genes: k141_39678_353_1099

10. 3-oxoacyl-[acyl-carrier-protein] reductase (n-C16:1) (rxn07991_c0), EC 1.1.1.100
   H+ + NADPH + 3-oxo-cis-palm-9-eoyl-[acyl-carrier protein] <-> NADP + (R)-3-hydroxy-cis-palm-9-eoyl-[acyl-carrier protein]  (cytosol)
   Genes: k141_39678_353_1099

11. 3-oxoacyl-[acyl-carrier-protein] reductase (n-C18:0) (rxn07992_c0), EC 1.1.1.100
   H+ + NADPH + 3-Oxooctadecanoyl-[acyl-carrier protein] <-> NADP + R-3-Hydroxyoctadecanoyl-acyl-carrierprotein-  (cytosol)
   Genes: k141_39678_353_1099

12. 3-oxoacyl-[acyl-carrier-protein] reductase (n-C18:1) (rxn07993_c0), EC 1.1.1.100
   H+ + NADPH + 3-oxo-cis-vacc-11-enoyl-[acyl-carrier protein] <-> NADP + (R)-3-hydroxy-cis-vacc-11-enoyl-[acyl-carrier protein]  (cytosol)
   Genes: k141_39678_353_1099